Naphthalene degradation in Acinetobacter sp ATCC 27244
Subsystem of AGORA2 Acinetobacter sp ATCC 27244, a genome-scale metabolic model of Acinetobacter sp ATCC 27244, version 2.01. It holds 4 reactions and 2 genes.

1. salicylate,NADH:oxygen oxidoreductase, EC 1.14.13.1
   4-Hydroxymethylsalicylate + 2 H+ + NADH + O2 -> 4-Hydroxymethylcatechol + CO2 + H2O + NAD+  (cytosol)
   Genes: HMPREF0023_RS05180
   MetaNetX MNXR74932

2. salicylate,NADH:oxygen oxidoreductase, EC 1.14.13.1
   2 H+ + m-Cresotic acid + NADH + O2 -> 4-Methylcatechol + CO2 + H2O + NAD+  (cytosol)
   Genes: HMPREF0023_RS05180
   MetaNetX MNXR60327

3. Acetyl-CoA:acetoacetyl-CoA transferase, alpha subunit (EC 2.8.3.8), EC 2.8.3.-
   Naphthyl-2-methyl-succinic acid + Succinyl-CoA <-> Naphthyl-2-methyl-succinyl-CoA + Succinate  (cytosol)
   Genes: unknown gene and HMPREF0023_RS05475
   MetaNetX MNXR74912

4. salicylate,NADH:oxygen oxidoreductase, EC 1.14.13.1
   3-Methylsalicylate + 2 H+ + NADH + O2 -> 3-Methylcatechol + CO2 + H2O + NAD+  (cytosol)
   Genes: HMPREF0023_RS05180
   MetaNetX MNXR60320